Butanoate metabolism - Sulfobacillus acidophilus DSM 10332
KEGG pathway sap00650
Organism: Sulfobacillus acidophilus DSM 10332 (Prokaryotes > Bacteria > Clostridia > Sulfobacillus)
Derived from the reference map by orthology, which does not show that the pathway is active here.
Class: Metabolism > Carbohydrate metabolism

[Reactions]
  Acetyl-CoA <=> Acetoacetyl-CoA. 2 Acetyl-CoA <=> CoA + Acetoacetyl-CoA (R00238, EC 2.3.1.9). Catalysed by acetyl-CoA C-acetyltransferase: Sulac_2038, Sulac_2688.
  (S)-3-Hydroxy-3-methylglutaryl-CoA => Acetoacetate + Acetyl-CoA. (S)-3-Hydroxy-3-methylglutaryl-CoA <=> Acetyl-CoA + Acetoacetate (R01360, EC 4.1.3.4). Catalysed by hydroxymethylglutaryl-CoA lyase: Sulac_0862, Sulac_1266.
  4-Aminobutanoate <=> Succinate semialdehyde. 4-Aminobutanoate + 2-Oxoglutarate <=> Succinate semialdehyde + L-Glutamate (R01648, EC 2.6.1.19). Catalysed by 4-aminobutyrate aminotransferase: Sulac_2495; 4-aminobutyrate aminotransferase / (S)-3-amino-2-methylpropionate transaminase / 5-aminovalerate transaminase: Sulac_2061.
  Propan-2-ol <=> Acetone. Propan-2-ol + NAD+ <=> Acetone + NADH + H+ (R10703, EC 1.1.1.-). Catalysed by NAD+-dependent secondary alcohol dehydrogenase Adh1: Sulac_1737.
  Succinate <=> Fumarate. Quinone + Succinate <=> Hydroquinone + Fumarate (R02164, EC 1.3.5.1). Catalysed by succinate dehydrogenase flavoprotein subunit: Sulac_1552; succinate dehydrogenase iron-sulfur subunit: Sulac_1553.
  (R)-Malate <=> Pyruvate. (R)-Malate + NAD+ <=> Pyruvate + CO2 + NADH + H+ (R00215, EC 1.1.1.83). Catalysed by tartrate dehydrogenase/decarboxylase / D-malate dehydrogenase: Sulac_0850.
  Pyruvate => (S)-2-Acetolactate. (S)-2-Acetolactate + CO2 <=> 2 Pyruvate (R00226, EC 2.2.1.6). Catalysed by acetolactate synthase I/II/III large subunit: Sulac_2965.
  Pyruvate => Acetyl-CoA. 2 Reduced ferredoxin + Acetyl-CoA + CO2 + 2 H+ <=> 2 Oxidized ferredoxin + Pyruvate + CoA (R01196, EC 1.2.7.11). Catalysed by 2-oxoglutarate/2-oxoacid ferredoxin oxidoreductase subunit alpha: Sulac_3184; 2-oxoglutarate/2-oxoacid ferredoxin oxidoreductase subunit beta: Sulac_3185.
  Butanal => Butanoyl-CoA. Butanal + CoA + NAD+ <=> Butanoyl-CoA + NADH + H+ (R01172, EC 1.2.1.10). Catalysed by acetaldehyde dehydrogenase: Sulac_2998.
  Butanoic acid => Butanoyl-CoA. ATP + Butanoic acid + CoA <=> AMP + Diphosphate + Butanoyl-CoA (R01176, EC 6.2.1.2). Catalysed by medium-chain acyl-CoA synthetase: Sulac_0146.
  Crotonoyl-CoA <=> (S)-3-Hydroxybutanoyl-CoA. (S)-3-Hydroxybutanoyl-CoA <=> Crotonoyl-CoA + H2O (R03026, EC 4.2.1.150, 4.2.1.17). Catalysed by enoyl-CoA hydratase: Sulac_2952; short-chain-enoyl-CoA hydratase: Sulac_0132.
  (S)-3-Hydroxybutanoyl-CoA <=> Acetoacetyl-CoA. (S)-3-Hydroxybutanoyl-CoA + NADP+ <=> Acetoacetyl-CoA + NADPH + H+ (R01976, EC 1.1.1.157). Catalysed by 3-hydroxybutyryl-CoA dehydrogenase: Sulac_0130, Sulac_1366, Sulac_2687, Sulac_3494, Sulac_3495.
  Glutaconyl-1-CoA => Crotonoyl-CoA. Glutaconyl-1-CoA <=> Crotonoyl-CoA + CO2 (R03028, EC 1.3.8.6, 7.2.4.5). Catalysed by glutaconyl-CoA/methylmalonyl-CoA decarboxylase subunit gamma: Sulac_1415.
  Propane => Propan-2-ol. Propane + NADH + H+ + Oxygen <=> Propan-2-ol + NAD+ + H2O (R10702, EC 1.14.13.227). Catalysed by propane 2-monooxygenase large subunit: Sulac_1734; propane 2-monooxygenase small subunit: Sulac_1731; propane monooxygenase reductase component: Sulac_1733; propane monooxygenase coupling protein: Sulac_1730.

[Other genes on the map]
  Sulac_1806: coenzyme
